Pathway: Cyanoamino acid metabolism - Pseudomonas sp. HS6
KEGG pathway pshs00460
Organism: Pseudomonas sp. HS6 (Prokaryotes > Bacteria > other Gammaproteobacteria > Pseudomonas)
The steps and any description are KEGG's general ones. This genome's genes are matched to them by orthology.
Class: Metabolism > Metabolism of other amino acids

Reactions
* alpha-Aminopropiononitrile => Alanine. alpha-Aminopropiononitrile + 2 H2O <=> Alanine + Ammonia (R03542, EC 3.5.5.1). Catalysed by nitrilase: JJN09_06400.
* gamma-Amino-gamma-cyanobutanoate => Glutamate. gamma-Amino-gamma-cyanobutanoate + 2 H2O <=> Glutamate + Ammonia (R01887, EC 3.5.5.1). Catalysed by nitrilase: JJN09_06400.
* L-Asparagine => L-Aspartate. L-Asparagine + H2O <=> L-Aspartate + Ammonia (R00485, EC 3.5.1.1). Catalysed by L-asparaginase: JJN09_19740.
* 3-Cyano-L-alanine => gamma-Glutamyl-beta-cyanoalanine. 3-Cyano-L-alanine + L-Glutamate <=> gamma-Glutamyl-beta-cyanoalanine + H2O (R03970, EC 2.3.2.2). Catalysed by gamma-glutamyltranspeptidase / glutathione hydrolase: JJN09_05605, ggt (JJN09_08875), ggt (JJN09_27900).
* 3-Aminopropiononitrile => gamma-Glutamyl-beta-aminopropiononitrile. 3-Aminopropiononitrile + L-Glutamate <=> gamma-Glutamyl-beta-aminopropiononitrile + H2O (R03971, EC 2.3.2.2). Catalysed by gamma-glutamyltranspeptidase / glutathione hydrolase: JJN09_05605, ggt.
* Dhurrin => (S)-4-Hydroxymandelonitrile. Dhurrin + H2O <=> (S)-4-Hydroxymandelonitrile + beta-D-Glucose (R10035, EC 3.2.1.21). Catalysed by beta-glucosidase: bglX (JJN09_00825).
* Glycine <=> L-Serine. 5,10-Methylenetetrahydrofolate + Glycine + H2O <=> Tetrahydrofolate + L-Serine (R00945, EC 2.1.2.1). Catalysed by glycine hydroxymethyltransferase: JJN09_20675, JJN09_22085.
* Glycine => Hydrogen cyanide. Glycine + 2 Acceptor <=> Hydrogen cyanide + CO2 + 2 Reduced acceptor (R05704, EC 1.4.99.5). Catalysed by hydrogen cyanide synthase HcnA: hcnA (JJN09_08625); hydrogen cyanide synthase HcnB: hcnB (JJN09_08620); hydrogen cyanide synthase HcnC: hcnC (JJN09_08615).
* Prunasin => Mandelonitrile. Prunasin + H2O <=> Mandelonitrile + D-Glucose (R02558, EC 3.2.1.21). Catalysed by beta-glucosidase: bglX.
* Amygdalin => Prunasin. Prunasin + D-Glucose <=> Amygdalin + H2O (R02985, EC 3.2.1.21). Catalysed by beta-glucosidase: bglX.
* Lotaustralin => (2R)-2-Hydroxy-2-methylbutanenitrile. Lotaustralin + H2O <=> (2R)-2-Hydroxy-2-methylbutanenitrile + beta-D-Glucose (R10039, EC 3.2.1.21). Catalysed by beta-glucosidase: bglX.
* Linamarin => Acetone cyanohydrin. Linamarin + H2O <=> Acetone cyanohydrin + beta-D-Glucose (R10040, EC 3.2.1.21). Catalysed by beta-glucosidase: bglX.
